1781068.0 (lanl/friendlyNets): Glycerophospholipid metabolism
Organism: Microbulbifer flavimaris
6 reactions and 5 genes.
The model file names no subsystems; reactions are grouped by the subsystem or pathway that their identifiers have in BiGG, VMH, KEGG or MetaCyc, so a group may be only a fragment of its pathway.

1. sn-Glycero-3-phosphocholine glycerophosphohydrolase (rxn00758_c0), EC 3.1.4.2, 3.1.4.46
   Glycerophosphocholine + H2O → Choline + H+ + Glycerol-3-phosphate  (cytosol)
   Genes: WP_067085303.1 or WP_231745262.1

2. sn-Glycerol-3-phosphate:NADP+ 2-oxidoreductase (rxn00612_c0), EC 1.1.1.94
   NADP + Glycerol-3-phosphate ⇌ NADPH + H+ + Glycerone-phosphate  (cytosol)
   Genes: WP_067079642.1

3. sn-Glycerol-3-phosphate:NAD+ 2-oxidoreductase (rxn00611_c0), EC 1.1.1.8, 1.1.1.94
   NAD + Glycerol-3-phosphate ⇌ NADH + H+ + Glycerone-phosphate  (cytosol)
   Genes: WP_067079642.1

4. sn-Glycerol-3-phosphate:(acceptor) 2-oxidoreductase (rxn00616_c0), EC 1.1.5.3, 1.1.99.5
   FAD + H+ + Glycerol-3-phosphate ⇌ Glycerone-phosphate + FADH2  (cytosol)
   Genes: WP_067082306.1

5. CTP:sn-glycerol-3-phosphate cytidylyltransferase (rxn00621_c0), EC 2.7.7.39
   CTP + Glycerol-3-phosphate → CDPglycerol + PPi  (cytosol)
   Genes: WP_067081931.1

6. sn-Glycero-3-phosphoethanolamine glycerophosphohydrolase (rxn01073_c0), EC 3.1.4.2, 3.1.4.46
   H2O + Glycerophosphoethanolamine → Aminoethanol + H+ + Glycerol-3-phosphate  (cytosol)
   Genes: WP_067085303.1 or WP_231745262.1

Genes: WP_067079642.1, WP_067085303.1, WP_231745262.1, WP_067082306.1, WP_067081931.1